A KEGG organism pathway
Organism: Pseudoalteromonas sp. Xi13 (Prokaryotes > Bacteria > other Gammaproteobacteria > Pseudoalteromonas)
The steps and any description are KEGG's general ones. This genome's genes are matched to them by orthology.
Only part of this genome's gene assignments is listed here.

Reactions:
scyllo-Inositol <=> 2,4,6/3,5-Pentahydroxycyclohexanone. scyllo-Inositol + NADP+ <=> 2,4,6/3,5-Pentahydroxycyclohexanone + NADPH + H+ (R09954, EC 1.1.1.-). Catalysed by scyllo-inositol 2-dehydrogenase (NADP+): EJ103_18275.

The pathway described above: Inositol phosphate metabolism - Pseudoalteromonas sp. Xi13
KEGG pathway pxsi00562
Class: Metabolism > Carbohydrate metabolism
